Pathway: Pyrimidine metabolism - Pseudomonas sp. Os17
KEGG pathway psos00240
Organism: Pseudomonas sp. Os17 (Prokaryotes > Bacteria > other Gammaproteobacteria > Pseudomonas)
Genes are placed on KEGG's reference pathway by orthology. The organism may not use every step.
Class: Metabolism > Nucleotide metabolism

Pyrimidine degradation, uracil => beta-alanine, thymine => 3-aminoisobutanoate (module M00046, complete in this genome)
(1) Uracil <=> 5,6-Dihydrouracil. 5,6-Dihydrouracil + NAD+ <=> Uracil + NADH + H+ (R00977, EC 1.3.1.1). Catalysed by dihydropyrimidine dehydrogenase (NAD+) subunit PreT: POS17_2549; dihydropyrimidine dehydrogenase (NAD+) subunit PreA: pyrD (POS17_2548).
(2) 5,6-Dihydrouracil <=> 3-Ureidopropionate. 5,6-Dihydrouracil + H2O <=> 3-Ureidopropionate (R02269, EC 3.5.2.2). Catalysed by dihydropyrimidinase: POS17_2550.
(3) 3-Ureidopropionate => beta-Alanine. 3-Ureidopropionate + H2O <=> beta-Alanine + CO2 + Ammonia (R00905, EC 3.5.1.6). Catalysed by beta-ureidopropionase / N-carbamoyl-L-amino-acid hydrolase: POS17_2552.
(4) New starting compound: Thymine <=> (R)-5,6-Dihydrothymine. (R)-5,6-Dihydrothymine + NAD+ <=> Thymine + NADH + H+ (R11026, EC 1.3.1.1). Catalysed by dihydropyrimidine dehydrogenase (NAD+) subunit PreT: POS17_2549; dihydropyrimidine dehydrogenase (NAD+) subunit PreA: pyrD.
(5) (R)-5,6-Dihydrothymine <=> (R)-3-Ureidoisobutyrate. (R)-5,6-Dihydrothymine + H2O <=> (R)-3-Ureidoisobutyrate (R03055, EC 3.5.2.2). Catalysed by dihydropyrimidinase: POS17_2550.
(6) (R)-3-Ureidoisobutyrate => (R)-3-Amino-2-methylpropanoate. (R)-3-Ureidoisobutyrate + H2O <=> (R)-3-Amino-2-methylpropanoate + CO2 + Ammonia (R04666, EC 3.5.1.6). Catalysed by beta-ureidopropionase / N-carbamoyl-L-amino-acid hydrolase: POS17_2552.

Pyrimidine deoxyribonucleotide biosynthesis, UDP => dTTP (module M00938, complete in this genome)
(1) UDP => dUDP. dUDP + Thioredoxin disulfide + H2O <=> Thioredoxin + UDP (R02018, EC 1.17.4.1). Catalysed by ribonucleoside-diphosphate reductase alpha chain: POS17_4547; ribonucleoside-diphosphate reductase beta chain: POS17_4590.
(2) dUDP <=> dUTP. ATP + dUDP <=> ADP + dUTP (R02331, EC 2.7.4.6). Catalysed by nucleoside-diphosphate kinase: ndk (POS17_4937).
(3) dUTP => dUMP. dUTP + H2O <=> dUMP + Diphosphate (R02100, EC 3.6.1.23). Catalysed by dUTP diphosphatase: dut (POS17_6010).
(4) dUMP => dTMP. dUMP + 5,10-Methylenetetrahydrofolate <=> Dihydrofolate + dTMP (R02101, EC 2.1.1.45). Catalysed by thymidylate synthase: thyA (POS17_5839).
(5) dTMP => dTDP. ATP + dTMP <=> ADP + dTDP (R02094, EC 2.7.4.9). Catalysed by dTMP kinase: tmk (POS17_1815).
(6) dTDP <=> dTTP. ATP + dTDP <=> ADP + dTTP (R02093, EC 2.7.4.6). Catalysed by nucleoside-diphosphate kinase: ndk.

Pyrimidine ribonucleotide biosynthesis, UMP => UDP/UTP,CDP/CTP (module M00052, complete in this genome)
(1) UMP <=> UDP. ATP + UMP <=> ADP + UDP (R00158, EC 2.7.4.22). Catalysed by uridylate kinase: pyrH (POS17_1182).
(2) UDP <=> UTP. ATP + UDP <=> ADP + UTP (R00156, EC 2.7.4.6). Catalysed by nucleoside-diphosphate kinase: ndk.
(3) UTP => CTP. ATP + UTP + Ammonia <=> ADP + Orthophosphate + CTP (R00571, EC 6.3.4.2). Catalysed by CTP synthase: pyrG (POS17_1199). Alternatively: ATP + UTP + L-Glutamine + H2O <=> ADP + Orthophosphate + CTP + L-Glutamate (R00573, EC 6.3.4.2). Catalysed by CTP synthase: pyrG.
(4) CTP <=> CDP. ATP + CDP <=> ADP + CTP (R00570, EC 2.7.4.6). Catalysed by nucleoside-diphosphate kinase: ndk.

Deoxyribonucleotide biosynthesis, ADP/GDP/CDP/UDP => dATP/dGTP/dCTP/dUTP (module M00053, complete in this genome)
(1) ADP => dADP. dADP + Thioredoxin disulfide + H2O <=> Thioredoxin + ADP (R02017, EC 1.17.4.1). Catalysed by ribonucleoside-diphosphate reductase alpha chain: POS17_4547; ribonucleoside-diphosphate reductase beta chain: POS17_4590.
(2) dADP => dATP. ATP + dADP <=> ADP + dATP (R01137, EC 2.7.4.6). Catalysed by nucleoside-diphosphate kinase: ndk.
(3) New starting compound: GDP => dGDP. dGDP + Thioredoxin disulfide + H2O <=> GDP + Thioredoxin (R02019, EC 1.17.4.1). Catalysed by ribonucleoside-diphosphate reductase alpha chain: POS17_4547; ribonucleoside-diphosphate reductase beta chain: POS17_4590.
(4) dGDP => dGTP. ATP + dGDP <=> ADP + dGTP (R01857, EC 2.7.4.6). Catalysed by nucleoside-diphosphate kinase: ndk.
(5) New starting compound: CDP => dCDP. dCDP + Thioredoxin disulfide + H2O <=> Thioredoxin + CDP (R02024, EC 1.17.4.1). Catalysed by ribonucleoside-diphosphate reductase alpha chain: POS17_4547; ribonucleoside-diphosphate reductase beta chain: POS17_4590.
(6) dCDP <=> dCTP. ATP + dCDP <=> ADP + dCTP (R02326, EC 2.7.4.6). Catalysed by nucleoside-diphosphate kinase: ndk.
(7) New starting compound: UDP => dUDP. Reaction R02018 (POS17_4547, POS17_4590), as in step 1 of module M00938.
(8) dUDP <=> dUTP. Reaction R02331 (ndk), as in step 2 of module M00938.

De novo pyrimidine biosynthesis, glutamine (+ PRPP) => UMP (module M00051, partly present)
(1) L-Glutamine => Carbamoyl phosphate. 2 ATP + L-Glutamine + HCO3- + H2O <=> 2 ADP + Orthophosphate + L-Glutamate + Carbamoyl phosphate (R00575, EC 6.3.5.5). Catalysed by carbamoyl-phosphate synthase large subunit: carB (POS17_0832); carbamoyl-phosphate synthase small subunit: carA (POS17_0831).
(2) Carbamoyl phosphate => N-Carbamoyl-L-aspartate. Carbamoyl phosphate + L-Aspartate <=> Orthophosphate + N-Carbamoyl-L-aspartate (R01397, EC 2.1.3.2). Catalysed by aspartate carbamoyltransferase catalytic subunit: pyrB (POS17_5779).
(3) N-Carbamoyl-L-aspartate <=> (S)-Dihydroorotate. (S)-Dihydroorotate + H2O <=> N-Carbamoyl-L-aspartate (R01993, EC 3.5.2.3). Catalysed by dihydroorotase: POS17_6145, POS17_4831, pyrC (POS17_5780).
(4) (S)-Dihydroorotate <=> Orotate. (S)-Dihydroorotate + Quinone <=> Orotate + Hydroquinone (R01868, EC 1.3.5.2). Catalysed by dihydroorotate dehydrogenase: POS17_1893.
(5) Orotate + 5-Phospho-alpha-D-ribose 1-diphosphate <=> Orotidine 5'-phosphate. Orotidine 5'-phosphate + Diphosphate <=> Orotate + 5-Phospho-alpha-D-ribose 1-diphosphate (R01870, EC 2.4.2.10). Catalysed by orotate phosphoribosyltransferase: pyrE (POS17_6013).
(6) Orotidine 5'-phosphate => UMP. Orotidine 5'-phosphate <=> UMP + CO2 (R00965, EC 4.1.1.23). Catalysed by orotidine-5'-phosphate decarboxylase: POS17_1773.

Further reactions
3-Oxopropanoate => 3-Hydroxypropanoate. 3-Hydroxypropanoate + NADP+ <=> 3-Oxopropanoate + NADPH + H+ (R09289, EC 1.1.1.-). Catalysed by 3-hydroxy acid dehydrogenase / malonic semialdehyde reductase: POS17_3972.
Uracil => UMP. UMP + Diphosphate <=> Uracil + 5-Phospho-alpha-D-ribose 1-diphosphate (R00966, EC 2.4.2.9). Catalysed by uracil phosphoribosyltransferase: upp (POS17_5102); pyrimidine operon attenuation protein / uracil phosphoribosyltransferase: POS17_5778.
UMP => Uridine. UMP + H2O <=> Uridine + Orthophosphate (R00963, EC 3.1.3.5). Catalysed by 5'-nucleotidase: POS17_4344, POS17_1001; 5'/3'-nucleotidase: surE (POS17_1209).
UMP => Uracil. UMP + H2O <=> Uracil + D-Ribose 5-phosphate (R12955, EC 3.2.2.10). Catalysed by pyrimidine/purine-5'-nucleotide nucleosidase: POS17_2447.
Uridine <=> Uracil. Uridine + Orthophosphate <=> Uracil + alpha-D-Ribose 1-phosphate (R01876, EC 2.4.2.2). Catalysed by purine/pyrimidine-nucleoside phosphorylase: POS17_4289.
dUMP => dUDP. ATP + dUMP <=> ADP + dUDP (R02098, EC 2.7.4.9). Catalysed by dTMP kinase: tmk.
dUMP => Deoxyuridine. dUMP + H2O <=> Deoxyuridine + Orthophosphate (R02102, EC 3.1.3.5). Catalysed by 5'-nucleotidase: POS17_4344, POS17_1001; 5'/3'-nucleotidase: surE.
dTMP => Thymidine. dTMP + H2O <=> Thymidine + Orthophosphate (R01569, EC 3.1.3.5). Catalysed by 5'-nucleotidase: POS17_4344, POS17_1001; 5'/3'-nucleotidase: surE.
dTMP => Thymine. dTMP + H2O <=> Thymine + 2-Deoxy-D-ribose 1-phosphate (R12956, EC 3.2.2.10). Catalysed by pyrimidine/purine-5'-nucleotide nucleosidase: POS17_2447.
Thymidine <=> Thymine + 2-Deoxy-D-ribose 1-phosphate. Thymidine + Orthophosphate <=> Thymine + 2-Deoxy-D-ribose 1-phosphate (R01570, EC 2.4.2.2). Catalysed by purine/pyrimidine-nucleoside phosphorylase: POS17_4289.
dTTP => dTMP. dTTP + H2O <=> dTMP + Diphosphate (R11323, EC 3.6.1.9, 3.6.1.-). Catalysed by nucleoside triphosphate diphosphatase: mazG (POS17_4517); nucleoside triphosphate pyrophosphatase: POS17_0905.
UTP => UMP. UTP + H2O <=> UMP + Diphosphate (R00662, EC 3.6.1.9, 3.6.1.-). Catalysed by nucleoside triphosphate diphosphatase: mazG; nucleoside triphosphate pyrophosphatase: POS17_0905; UTP pyrophosphatase: POS17_5714.
CTP => CMP. CTP + H2O <=> CMP + Diphosphate (R00515, EC 3.6.1.9, 3.6.1.-). Catalysed by nucleoside triphosphate diphosphatase: mazG; nucleoside triphosphate pyrophosphatase: POS17_0905.
CMP => Cytosine. CMP + H2O <=> Cytosine + D-Ribose 5-phosphate (R00510, EC 3.2.2.10). Catalysed by pyrimidine/purine-5'-nucleotide nucleosidase: POS17_2447.
Cytosine => Uracil. Cytosine + H2O <=> Uracil + Ammonia (R00974, EC 3.5.4.1). Catalysed by cytosine/creatinine deaminase: POS17_4129.
Cytosine <=> Cytidine. Cytidine + Orthophosphate <=> Cytosine + alpha-D-Ribose 1-phosphate (R02296, EC 2.4.2.2). Catalysed by purine/pyrimidine-nucleoside phosphorylase: POS17_4289.
CMP => Cytidine. CMP + H2O <=> Cytidine + Orthophosphate (R00511, EC 3.1.3.5). Catalysed by 5'-nucleotidase: POS17_4344, POS17_1001; 5'/3'-nucleotidase: surE.
CMP <=> CDP. ATP + CMP <=> ADP + CDP (R00512, EC 2.7.4.25). Catalysed by CMP/dCMP kinase: cmk (POS17_4385).
dCMP => Deoxycytidine. dCMP + H2O <=> Deoxycytidine + Orthophosphate (R01664, EC 3.1.3.5). Catalysed by 5'-nucleotidase: POS17_4344, POS17_1001; 5'/3'-nucleotidase: surE.
dCMP <=> dCDP. ATP + dCMP <=> ADP + dCDP (R01665, EC 2.7.4.25). Catalysed by CMP/dCMP kinase: cmk.
2'-Deoxy-5-hydroxymethylcytidine-5'-diphosphate => 2'-Deoxy-5-hydroxymethylcytidine-5'-triphosphate. 2'-Deoxy-5-hydroxymethylcytidine-5'-diphosphate + ATP <=> 2'-Deoxy-5-hydroxymethylcytidine-5'-triphosphate + ADP (R00139, EC 2.7.4.6). Catalysed by nucleoside-diphosphate kinase: ndk.
dCTP => dUTP. dCTP + H2O <=> dUTP + Ammonia (R02325, EC 3.5.4.13). Catalysed by dCTP deaminase: dcd (POS17_1281).
5-Methylcytosine => Thymine. 5-Methylcytosine + H2O <=> Thymine + Ammonia (R01411, EC 3.5.4.1). Catalysed by cytosine/creatinine deaminase: POS17_4129.
3'-UMP => Uridine. 3'-UMP + H2O <=> Uridine + Orthophosphate (R01877, EC 3.1.3.6). Catalysed by 5'/3'-nucleotidase: surE.
3'-CMP => Cytidine. 3'-CMP + H2O <=> Cytidine + Orthophosphate (R02370, EC 3.1.3.6). Catalysed by 5'/3'-nucleotidase: surE.

Modules complete in this genome
Pyrimidine degradation, uracil => beta-alanine, thymine => 3-aminoisobutanoate (M00046)
Pyrimidine ribonucleotide biosynthesis, UMP => UDP/UTP,CDP/CTP (M00052)
Deoxyribonucleotide biosynthesis, ADP/GDP/CDP/UDP => dATP/dGTP/dCTP/dUTP (M00053)
Pyrimidine deoxyribonucleotide biosynthesis, UDP => dTTP (M00938)
